Fatty acid elongation (odd-chain) in Homo sapiens
Subsystem of ecModel_batch (SysBioChalmers/EnzymeConstrained_humanModels), a genome-scale metabolic model of Homo sapiens. It holds 39 reactions and 11 genes.

reaction | equation | compartment | EC | gene rule | PMID
arm_HMR_2259: (arm) | H+ + heptadecanoyl-CoA + malonyl-CoA → pmet_HMR_2259 | cytosol | - | ELOVL5 or ELOVL1 or ELOVL7 or ELOVL6 or ELOVL2 | -
HMR_2259No1: (No1) | 0.00010288 prot_Q9NYP7 [extracellular] + pmet_HMR_2259 [cytosol] → 3-oxononadecanoyl-CoA [cytosol] + CO2 [cytosol] + CoA [cytosol] | several | - | ELOVL5 | -
HMR_2260No1: (No1) | 3-oxononadecanoyl-CoA [cytosol] + H+ [cytosol] + NADPH [cytosol] + 4.7893e-05 prot_Q53GQ0 [extracellular] → 3-hydroxynonadecanoyl-CoA [cytosol] + NADP+ [cytosol] | several | - | HSD17B12 | -
arm_HMR_2261: (arm) | 3-hydroxynonadecanoyl-CoA → pmet_HMR_2261 | cytosol | - | HACD3 or HIGD2A or HACD1 or HACD2 | -
HMR_2261No1: (No1) | 6.6138e-11 prot_Q9P035 [extracellular] + pmet_HMR_2261 [cytosol] → (2E)-nonadecenoyl-CoA [cytosol] + H2O [cytosol] | several | - | HACD3 | -
HMR_2262No1: (No1) | (2E)-nonadecenoyl-CoA [cytosol] + H+ [cytosol] + NADPH [cytosol] + 0.0016244 prot_Q9NZ01 [extracellular] → NADP+ [cytosol] + nonadecanoyl-CoA [cytosol] | several | - | TECR | -
arm_HMR_2263: (arm) | H+ + malonyl-CoA + nonadecanoyl-CoA → pmet_HMR_2263 | cytosol | - | ELOVL5 or ELOVL1 or ELOVL7 or ELOVL6 or ELOVL2 | -
HMR_2263No1: (No1) | 0.00010288 prot_Q9NYP7 [extracellular] + pmet_HMR_2263 [cytosol] → 3-oxoheneicosanoyl-CoA [cytosol] + CO2 [cytosol] + CoA [cytosol] | several | - | ELOVL5 | -
HMR_2264No1: (No1) | 3-oxoheneicosanoyl-CoA [cytosol] + H+ [cytosol] + NADPH [cytosol] + 4.7893e-05 prot_Q53GQ0 [extracellular] → 3-hydroxyheneicosanoyl-CoA [cytosol] + NADP+ [cytosol] | several | - | HSD17B12 | -
arm_HMR_2265: (arm) | 3-hydroxyheneicosanoyl-CoA → pmet_HMR_2265 | cytosol | - | HACD3 or HIGD2A or HACD1 or HACD2 | -
HMR_2265No1: (No1) | 6.6138e-11 prot_Q9P035 [extracellular] + pmet_HMR_2265 [cytosol] → (2E)-heneicosenoyl-CoA [cytosol] + H2O [cytosol] | several | - | HACD3 | -
HMR_2266No1: (No1) | (2E)-heneicosenoyl-CoA [cytosol] + H+ [cytosol] + NADPH [cytosol] + 0.0016244 prot_Q9NZ01 [extracellular] → heneicosanoyl-CoA [cytosol] + NADP+ [cytosol] | several | - | TECR | -
arm_HMR_2267: (arm) | H+ + heneicosanoyl-CoA + malonyl-CoA → pmet_HMR_2267 | cytosol | - | ELOVL5 or ELOVL1 or ELOVL7 or ELOVL6 or ELOVL2 | -
HMR_2267No1: (No1) | 0.00010288 prot_Q9NYP7 [extracellular] + pmet_HMR_2267 [cytosol] → 3-oxotricosanoyl-CoA [cytosol] + CO2 [cytosol] + CoA [cytosol] | several | - | ELOVL5 | -
HMR_2268No1: (No1) | 3-oxotricosanoyl-CoA [cytosol] + H+ [cytosol] + NADPH [cytosol] + 4.7893e-05 prot_Q53GQ0 [extracellular] → 3-hydroxytricosanoyl-CoA [cytosol] + NADP+ [cytosol] | several | - | HSD17B12 | -
arm_HMR_2269: (arm) | 3-hydroxytricosanoyl-CoA → pmet_HMR_2269 | cytosol | - | HACD3 or HIGD2A or HACD1 or HACD2 | -
HMR_2269No1: (No1) | 6.6138e-11 prot_Q9P035 [extracellular] + pmet_HMR_2269 [cytosol] → (2E)-tricosenoyl-CoA [cytosol] + H2O [cytosol] | several | - | HACD3 | -
HMR_2270No1: (No1) | (2E)-tricosenoyl-CoA [cytosol] + H+ [cytosol] + NADPH [cytosol] + 0.0016244 prot_Q9NZ01 [extracellular] → NADP+ [cytosol] + tricosanoyl-CoA [cytosol] | several | - | TECR | -
HMR_2269No2: (No2) | 6.6138e-11 prot_Q9BW72 [extracellular] + pmet_HMR_2269 [cytosol] → (2E)-tricosenoyl-CoA [cytosol] + H2O [cytosol] | several | - | HIGD2A | -
HMR_2269No3: (No3) | 6.6138e-11 prot_B0YJ81 [extracellular] + pmet_HMR_2269 [cytosol] → (2E)-tricosenoyl-CoA [cytosol] + H2O [cytosol] | several | - | HACD1 | -
HMR_2269No4: (No4) | 6.6138e-11 prot_Q6Y1H2 [extracellular] + pmet_HMR_2269 [cytosol] → (2E)-tricosenoyl-CoA [cytosol] + H2O [cytosol] | several | - | HACD2 | -
HMR_2267No2: (No2) | 0.00010288 prot_Q9BW60 [extracellular] + pmet_HMR_2267 [cytosol] → 3-oxotricosanoyl-CoA [cytosol] + CO2 [cytosol] + CoA [cytosol] | several | - | ELOVL1 | -
HMR_2267No3: (No3) | 0.00010288 prot_A1L3X0 [extracellular] + pmet_HMR_2267 [cytosol] → 3-oxotricosanoyl-CoA [cytosol] + CO2 [cytosol] + CoA [cytosol] | several | - | ELOVL7 | -
HMR_2267No4: (No4) | 0.00010288 prot_Q9H5J4 [extracellular] + pmet_HMR_2267 [cytosol] → 3-oxotricosanoyl-CoA [cytosol] + CO2 [cytosol] + CoA [cytosol] | several | - | ELOVL6 | -
HMR_2267No5: (No5) | 0.00010288 prot_Q9NXB9 [extracellular] + pmet_HMR_2267 [cytosol] → 3-oxotricosanoyl-CoA [cytosol] + CO2 [cytosol] + CoA [cytosol] | several | - | ELOVL2 | -
HMR_2265No2: (No2) | 6.6138e-11 prot_Q9BW72 [extracellular] + pmet_HMR_2265 [cytosol] → (2E)-heneicosenoyl-CoA [cytosol] + H2O [cytosol] | several | - | HIGD2A | -
HMR_2265No3: (No3) | 6.6138e-11 prot_B0YJ81 [extracellular] + pmet_HMR_2265 [cytosol] → (2E)-heneicosenoyl-CoA [cytosol] + H2O [cytosol] | several | - | HACD1 | -
HMR_2265No4: (No4) | 6.6138e-11 prot_Q6Y1H2 [extracellular] + pmet_HMR_2265 [cytosol] → (2E)-heneicosenoyl-CoA [cytosol] + H2O [cytosol] | several | - | HACD2 | -
HMR_2263No2: (No2) | 0.00010288 prot_Q9BW60 [extracellular] + pmet_HMR_2263 [cytosol] → 3-oxoheneicosanoyl-CoA [cytosol] + CO2 [cytosol] + CoA [cytosol] | several | - | ELOVL1 | -
HMR_2263No3: (No3) | 0.00010288 prot_A1L3X0 [extracellular] + pmet_HMR_2263 [cytosol] → 3-oxoheneicosanoyl-CoA [cytosol] + CO2 [cytosol] + CoA [cytosol] | several | - | ELOVL7 | -
HMR_2263No4: (No4) | 0.00010288 prot_Q9H5J4 [extracellular] + pmet_HMR_2263 [cytosol] → 3-oxoheneicosanoyl-CoA [cytosol] + CO2 [cytosol] + CoA [cytosol] | several | - | ELOVL6 | -
HMR_2263No5: (No5) | 0.00010288 prot_Q9NXB9 [extracellular] + pmet_HMR_2263 [cytosol] → 3-oxoheneicosanoyl-CoA [cytosol] + CO2 [cytosol] + CoA [cytosol] | several | - | ELOVL2 | -
HMR_2261No2: (No2) | 6.6138e-11 prot_Q9BW72 [extracellular] + pmet_HMR_2261 [cytosol] → (2E)-nonadecenoyl-CoA [cytosol] + H2O [cytosol] | several | - | HIGD2A | -
HMR_2261No3: (No3) | 6.6138e-11 prot_B0YJ81 [extracellular] + pmet_HMR_2261 [cytosol] → (2E)-nonadecenoyl-CoA [cytosol] + H2O [cytosol] | several | - | HACD1 | -
HMR_2261No4: (No4) | 6.6138e-11 prot_Q6Y1H2 [extracellular] + pmet_HMR_2261 [cytosol] → (2E)-nonadecenoyl-CoA [cytosol] + H2O [cytosol] | several | - | HACD2 | -
HMR_2259No2: (No2) | 0.00010288 prot_Q9BW60 [extracellular] + pmet_HMR_2259 [cytosol] → 3-oxononadecanoyl-CoA [cytosol] + CO2 [cytosol] + CoA [cytosol] | several | - | ELOVL1 | -
HMR_2259No3: (No3) | 0.00010288 prot_A1L3X0 [extracellular] + pmet_HMR_2259 [cytosol] → 3-oxononadecanoyl-CoA [cytosol] + CO2 [cytosol] + CoA [cytosol] | several | - | ELOVL7 | -
HMR_2259No4: (No4) | 0.00010288 prot_Q9H5J4 [extracellular] + pmet_HMR_2259 [cytosol] → 3-oxononadecanoyl-CoA [cytosol] + CO2 [cytosol] + CoA [cytosol] | several | - | ELOVL6 | -
HMR_2259No5: (No5) | 0.00010288 prot_Q9NXB9 [extracellular] + pmet_HMR_2259 [cytosol] → 3-oxononadecanoyl-CoA [cytosol] + CO2 [cytosol] + CoA [cytosol] | several | - | ELOVL2 | -

Genes: ELOVL5, ELOVL1, ELOVL7, ELOVL6, ELOVL2, HSD17B12, HACD3, HIGD2A, HACD1, HACD2, TECR